Benzoate Metabolism in an organism or community that the file does not name
Subsystem of target_model_Cluster07_nrps (kaist-sbml/gem), a genome-scale metabolic model of an organism or community that the file does not name. It holds 4 reactions and 5 genes.

- H+ + 4-Carboxymuconolactone -> CO2 + 5-Oxo-4,5-dihydrofuran-2-acetate in the cytoplasm. 4-carboxymuconolactone decarboxylase, encoded by XNR_RS02510.
- H2O + 5-Oxo-4,5-dihydrofuran-2-acetate -> 3-Oxoadipate + H+ in the cytoplasm. 3-oxoadipate enol-lactone hydrolase (EC 3.1.1.24), encoded by XNR_RS02510.
- Succinyl-CoA + 3-Oxoadipate -> 3-Oxoadipyl-CoA + Succinate in the cytoplasm. 3-oxoadipate CoA-transferase (EC 2.8.3.6), encoded by SCO6702 and SCO6703.
- 3,4-Dihydroxybenzoate + O2 -> cis,cis-Butadiene-1,2,4-tricarboxylate + 2 H+ in the cytoplasm. protocatechuate 3,4-dioxygenase (EC 1.13.11.3), encoded by SCO6699 and SCO6700.